One subsystem of D2M19 (sirno/niche_expansion_data), a genome-scale metabolic model of an organism or community that the file does not name: 11 reactions and 12 genes.
The model file names no subsystems; reactions are grouped by the subsystem or pathway that their identifiers have in BiGG, VMH, KEGG or MetaCyc, so a group may be only a fragment of its pathway.

1. Dihydrofolate reductase
   7,8-Dihydrofolate + NADP+ ⇌ NADPH + Folate  (cytosol)
   Genes: SEED_fig_6666666_289150_peg_2438

2. Glycolaldehyde dehydrogenase, EC 1.2.1.21
   Glycolaldehyde + H2O + NAD+ → Glycolate + 2 H+ + NADH  (cytosol)

3. 2-amino-4-hydroxy-6-hydroxymethyldihydropteridine diphosphokinase
   ATP + 2 Amino 4 hydroxy 6 hydroxymethyl 7 8 dihydropteridine → AMP + H+ + 2 Amino 4 hydroxy 6 hydroxymethyl 7 8 dihydropteridine diphosphate C7H8N5O8P2  (cytosol)
   Genes: SEED_fig_6666666_289150_peg_27 or SEED_fig_6666666_289150_peg_31

4. Dihydropteroate synthase, EC 2.5.1.15
   4-Aminobenzoate + 2 Amino 4 hydroxy 6 hydroxymethyl 7 8 dihydropteridine diphosphate C7H8N5O8P2 → Dihydropteroate + Diphosphate  (cytosol)
   Genes: SEED_fig_6666666_289150_peg_3227

5. Aminomethyltransferase, EC 2.1.2.10
   5-Formyltetrahydrofolate + H+ → H2O + 5,10-Methenyltetrahydrofolate  (cytosol)
   Genes: SEED_fig_6666666_289150_peg_1066

6. Methenyltetrahydrofolate cyclohydrolase, EC 3.5.4.9
   H2O + 5,10-Methenyltetrahydrofolate ⇌ 10-Formyltetrahydrofolate + H+  (cytosol)
   Genes: SEED_fig_6666666_289150_peg_1882

7. Formyltetrahydrofolate deformylase, EC 3.5.1.10
   10-Formyltetrahydrofolate + H2O → Formate + H+ + 5,6,7,8-Tetrahydrofolate  (cytosol)
   Genes: SEED_fig_6666666_289150_peg_3326

8. Glycine Cleavage System, EC 2.1.2.10
   Glycine + NAD+ + 5,6,7,8-Tetrahydrofolate → CO2 + 5,10-Methylenetetrahydrofolate + NADH + Ammonium  (cytosol)
   Genes: SEED_fig_6666666_289150_peg_1208 or SEED_fig_6666666_289150_peg_3791 or SEED_fig_6666666_289150_peg_427 or (SEED_fig_6666666_289150_peg_1208 and SEED_fig_6666666_289150_peg_427)

9. Methylenetetrahydrofolate dehydrogenase (NADP), EC 1.5.1.5
   5,10-Methylenetetrahydrofolate + NADP+ ⇌ 5,10-Methenyltetrahydrofolate + NADPH  (cytosol)
   Genes: SEED_fig_6666666_289150_peg_1882

10. Tetrahydrofolate aminomethyltransferase, EC 2.1.2.10
   H2O + 5,10-Methenyltetrahydrofolate → 5-Formyltetrahydrofolate + H+  (cytosol)
   Genes: SEED_fig_6666666_289150_peg_1242

11. 5 10 methylenetetrahydrofolatereductase  NADPH, EC 1.5.1.20
   2 H+ + 5,10-Methylenetetrahydrofolate + NADPH → 5-Methyltetrahydrofolate + NADP+  (cytosol)
   Genes: SEED_fig_6666666_289150_peg_3582

Subsystem: Folate Metabolism